One subsystem of SRR9206313.asm1 (Gibbons-Lab/2021_microbiome_course_data), a genome-scale metabolic model of an organism or community that the file does not name: 7 reactions and 1 gene.
The model file names no subsystems; reactions are grouped by the subsystem or pathway that their identifiers have in BiGG, VMH, KEGG or MetaCyc, so a group may be only a fragment of its pathway.

- Acetamide [extracellular space] -> Acetamide [cytosol]. Acetamide transport, extracellular, no gene assigned.
- 2-Aminoethylphosphonate [extracellular space] -> 2-Aminoethylphosphonate [cytosol]. AM2Et, no gene assigned.
- Biotin [cytosol] <-> Biotin [extracellular space]. Release of biotin across the basolatral membrane, no gene assigned.
- 2,3-Dihydroxybenzoate [cytosol] + H+ [cytosol] -> 2,3-dihydroxybenzoate [extracellular space]. DH23t, no gene assigned.
- Hydroxylamine [extracellular space] -> Hydroxylamine [cytosol]. HAMt, no gene assigned.
- Isobutanol [cytosol] -> Isobutanol [extracellular space]. IBTOLt, no gene assigned.
- Phosphate [cytosol] -> Phosphate [extracellular space]. Inorganic phosphate exchange, diffusion, encoded by k141_126_34.

Subsystem: Transport of unknown mechanism